Naphthalene degradation - Escherichia coli O157:H7 EC4115 (EHEC)
KEGG pathway ecf00626
Organism: Escherichia coli O157:H7 EC4115 (EHEC) (Prokaryotes > Bacteria > Enterobacteria > Escherichia)
The steps and any description are KEGG's general ones. This genome's genes are matched to them by orthology.
Class: Metabolism > Xenobiotics biodegradation and metabolism

Reactions
1-Hydroxymethylnaphthalene => 1-Naphthaldehyde. 1-Hydroxymethylnaphthalene + NAD+ <=> 1-Naphthaldehyde + NADH + H+ (R06917, EC 1.1.1.1). Catalysed by S-(hydroxymethyl)glutathione dehydrogenase / alcohol dehydrogenase: adhC (ECH74115_0431); acetaldehyde dehydrogenase / alcohol dehydrogenase: adhE (ECH74115_1725); alcohol dehydrogenase, propanol-preferring: ECH74115_2090; alcohol dehydrogenase: adhB (ECH74115_4960).
(2-Naphthyl)methanol => 2-Naphthaldehyde. (2-Naphthyl)methanol + NAD+ <=> 2-Naphthaldehyde + NADH + H+ (R06927, EC 1.1.1.1). Catalysed by S-(hydroxymethyl)glutathione dehydrogenase / alcohol dehydrogenase: adhC; acetaldehyde dehydrogenase / alcohol dehydrogenase: adhE; alcohol dehydrogenase, propanol-preferring: ECH74115_2090; alcohol dehydrogenase: adhB.
